Lactobacillus ruminis DSM 20403 = NBRC 102161 (Tjmoutinho/Lactobacillus): Purine metabolism
Organism: Ligilactobacillus ruminis DSM 20403 = NBRC 102161
39 reactions and 34 genes.
The model file names no subsystems; reactions are grouped by the subsystem or pathway that their identifiers have in BiGG, VMH, KEGG or MetaCyc, so a group may be only a fragment of its pathway.

- H2O + ATP → ADP + Phosphate + H+ in the cytosol. ATP phosphohydrolase (protein-secreting) (EC 3.6.1.15, 3.6.1.3, 3.6.1.5), encoded by 1423798_._4_._peg_._1414 or 1423798_._4_._peg_._1943.
- H2O + Guanosine 3',5'-bis(diphosphate) → PPi + GDP in the cytosol. guanosine-3',5'-bis(diphosphate) 3'-diphosphohydrolase (EC 3.1.7.2), encoded by 1423798_._4_._peg_._219.
- ATP + AMP + H+ ⇌ 2 ADP in the cytosol. ATP:AMP phosphotransferase (EC 2.7.4.3), encoded by 1423798_._4_._peg_._479.
- GTP + trdrd → H2O + dGTP + trdox in the cytosol. 2'-Deoxyguanosine 5'-triphosphate:oxydized-thioredoxin 2'-oxidoreductase (EC 1.17.4.2), encoded by 1423798_._4_._peg_._958.
- H2O + dGTP ⇌ Deoxyguanosine + Triphosphate in the cytosol. dGTP triphosphohydrolase (EC 3.1.5.1), encoded by 1423798_._4_._peg_._1150.
- ATP + Deoxyguanosine ⇌ ADP + H+ + dGMP in the cytosol. ATP:deoxyguanosine 5'-phosphotransferase (EC 2.7.1.113), encoded by ((1423798_._4_._peg_._2043 or 1423798_._4_._peg_._442) and (1423798_._4_._peg_._2043 or 1423798_._4_._peg_._442)) or (1423798_._4_._peg_._2043 or 1423798_._4_._peg_._442).
- ATP + H+ + dGMP ⇌ ADP + dGDP in the cytosol. ATP:(d)GMP phosphotransferase (EC 2.7.4.12, 2.7.4.8), encoded by 1423798_._4_._peg_._161 or 1423798_._4_._peg_._161.
- H2O + Adenosine ⇌ D-Ribose + Adenine in the cytosol. Adenosine ribohydrolase (EC 3.2.2.1, 3.2.2.7, 3.2.2.8), encoded by 1423798_._4_._peg_._1457 or 1423798_._4_._peg_._214.
- H2O + Xanthosine ⇌ D-Ribose + XAN in the cytosol. Xanthosine ribohydrolase (EC 3.2.2.1, 3.2.2.8), encoded by 1423798_._4_._peg_._1457 or 1423798_._4_._peg_._214.
- H2O + Inosine ⇌ D-Ribose + HYXN in the cytosol. Inosine ribohydrolase (EC 3.2.2.1, 3.2.2.2, 3.2.2.8), encoded by 1423798_._4_._peg_._1457 or 1423798_._4_._peg_._214.
- H2O + Guanosine ⇌ D-Ribose + Guanine in the cytosol. Guanosine ribohydrolase (EC 3.2.2.1, 3.2.2.8), encoded by 1423798_._4_._peg_._1457 or 1423798_._4_._peg_._214.
- PRPP + Guanine → PPi + H+ + GMP in the cytosol. GMP:diphosphate 5-phospho-alpha-D-ribosyltransferase (EC 2.4.2.22, 2.4.2.7, 2.4.2.8), encoded by 1423798_._4_._peg_._1181.
- NADPH + 2 H+ + GMP → NADP + NH3 + IMP in the cytosol. inosine-5'-phosphate:NADP+ oxidoreductase (aminating) (EC 1.6.6.8, 1.7.1.7), encoded by 1423798_._4_._peg_._1384.
- GTP + L-Aspartate + IMP → Phosphate + GDP + 2 H+ + Adenylosuccinate in the cytosol. IMP:L-aspartate ligase (GDP-forming) (EC 6.3.4.4), encoded by 1423798_._4_._peg_._346.
- Adenylosuccinate ⇌ AMP + Fumarate in the cytosol. N6-(1,2-dicarboxyethyl)AMP AMP-lyase (fumarate-forming) (EC 4.3.2.2), encoded by 1423798_._4_._peg_._2046 or 1423798_._4_._peg_._2046.
- SAICAR ⇌ H+ + Fumarate + AICAR in the cytosol. 1-(5'-Phosphoribosyl)-5-amino-4-(N-succinocarboxamide)-imidazole AMP-lyase (EC 4.3.2.2), encoded by 1423798_._4_._peg_._2046 or 1423798_._4_._peg_._2046.
- 10-Formyltetrahydrofolate + AICAR ⇌ Tetrahydrofolate + FAICAR in the cytosol. 10-Formyltetrahydrofolate:5'-phosphoribosyl-5-amino-4-imidazolecarboxamide formyltransferase (EC 2.1.2.3), encoded by 1423798_._4_._peg_._148 and 1423798_._4_._peg_._148.
- 10-Formyltetrahydrofolate + GAR ⇌ H+ + Tetrahydrofolate + N-Formyl-GAR in the cytosol. 10-Formyltetrahydrofolate:5'-phosphoribosylglycinamide formyltransferase (EC 2.1.2.2), encoded by 1423798_._4_._peg_._149 or 1423798_._4_._peg_._149.
- H2O + ATP + L-Glutamine + N-Formyl-GAR → ADP + Phosphate + L-Glutamate + H+ + 5'-Phosphoribosylformylglycinamidine in the cytosol. 5'-Phosphoribosylformylglycinamide:L-glutamine amido-ligase (ADP-forming) (EC 6.3.5.3), encoded by 1423798_._4_._peg_._152 and 1423798_._4_._peg_._153 and 1423798_._4_._peg_._154.
- ATP + 5'-Phosphoribosylformylglycinamidine ⇌ ADP + Phosphate + H+ + AIR in the cytosol. 2-(Formamido)-N1-(5-phosphoribosyl)acetamidine cyclo-ligase (ADP-forming) (EC 6.3.3.1), encoded by 1423798_._4_._peg_._150 or 1423798_._4_._peg_._150.
- H2O + IMP ⇌ FAICAR in the cytosol. IMP 1,2-hydrolase (decyclizing) (EC 2.1.2.3, 3.5.4.10), encoded by 1423798_._4_._peg_._148 and 1423798_._4_._peg_._148.
- H2O + NAD + IMP ⇌ NADH + H+ + XMP in the cytosol. IMP:NAD+ oxidoreductase (EC 1.1.1.205), encoded by 1423798_._4_._peg_._1576.
- ATP + H+ + GMP ⇌ ADP + GDP in the cytosol. ATP:GMP phosphotransferase (EC 2.7.4.8), encoded by 1423798_._4_._peg_._161 or 1423798_._4_._peg_._161.
- PRPP + HYXN → PPi + H+ + IMP in the cytosol. IMP:diphosphate phospho-D-ribosyltransferase (EC 2.4.2.8), encoded by 1423798_._4_._peg_._1181.
- PRPP + XAN → PPi + H+ + XMP in the cytosol. XMP:pyrophosphate phosphoribosyltransferase (EC 2.4.2.22, 2.4.2.8), encoded by 1423798_._4_._peg_._1181 or 1423798_._4_._peg_._1492.
- PRPP + Adenine → PPi + AMP + H+ in the cytosol. AMP:diphosphate phospho-D-ribosyltransferase (EC 2.4.2.7, 2.4.2.8), encoded by 1423798_._4_._peg_._71.
- H2O + L-Glutamine + PRPP → PPi + L-Glutamate + H+ + 5-Phosphoribosylamine in the cytosol. 5-phosphoribosylamine:diphosphate phospho-alpha-D-ribosyltransferase (glutamate-amidating) (EC 2.4.2.14), encoded by 1423798_._4_._peg_._151.
- ATP + Glycine + 5-Phosphoribosylamine → ADP + Phosphate + H+ + GAR in the cytosol. 5-Phospho-D-ribosylamine:glycine ligase (ADP-forming) (EC 6.3.4.13), encoded by 1423798_._4_._peg_._147.
- ATP + L-Aspartate + 5'-Phosphoribosyl-4-carboxy-5-aminoimidazole → ADP + Phosphate + H+ + SAICAR in the cytosol. 1-(5-Phosphoribosyl)-5-amino-4-carboxyimidazole:L-aspartate ligase (ADP-forming) (EC 6.3.2.6), encoded by 1423798_._4_._peg_._155 or 1423798_._4_._peg_._150.
- H2O + ADPribose → AMP + 2 H+ + ribose-5-phosphate in the cytosol. ADPribose ribophosphohydrolase (EC 3.6.1.-, 3.6.1.13, 3.6.1.21), encoded by 1423798_._4_._peg_._599.
- ATP + Deoxyadenosine ⇌ ADP + H+ + dAMP in the cytosol. ATP:deoxyadenosine 5'-phosphotransferase (EC 2.7.1.76), encoded by (1423798_._4_._peg_._2043 or 1423798_._4_._peg_._442) and (1423798_._4_._peg_._2043 or 1423798_._4_._peg_._442).
- ATP + H+ + dAMP ⇌ ADP + dADP in the cytosol. ATP:dAMP phosphotransferase (EC 2.7.4.11, 2.7.4.3), encoded by 1423798_._4_._peg_._479.
- ADP + trdrd → H2O + dADP + trdox in the cytosol. 2'-Deoxyadenosine 5'-diphosphate:oxidized-thioredoxin 2'-oxidoreductase (EC 1.17.4.1), encoded by 1423798_._4_._peg_._1689 and 1423798_._4_._peg_._1690 and 1423798_._4_._peg_._1691.
- ATP + GTP ⇌ AMP + 2 H+ + Guanosine 5'-triphosphate,3'-diphosphate in the cytosol. ATP:GTP 3'-diphosphotransferase (EC 2.7.6.5), encoded by 1423798_._4_._peg_._219 or 1423798_._4_._peg_._949.
- ATP + Adenosine ⇌ ADP + AMP + H+ in the cytosol. ATP:adenosine 5'-phosphotransferase (EC 2.7.1.20, 2.7.1.74), encoded by 1423798_._4_._peg_._103.
- GDP + trdrd → H2O + dGDP + trdox in the cytosol. 2'-Deoxyguanosine 5'-diphosphate:oxidized-thioredoxin 2'-oxidoreductase (EC 1.17.4.1), encoded by 1423798_._4_._peg_._1689 and 1423798_._4_._peg_._1690 and 1423798_._4_._peg_._1691.
- H2O + 5-Hydroxyisourate → H+ + 5-Hydroxy-2-oxo-4-ureido-2,5-dihydro-1H-imidazole-5-carboxylate in the cytosol. 5-Hydroxyisourate amidohydrolase (EC 3.5.2.17), encoded by 1423798_._4_._peg_._304.
- 5-Hydroxy-2-oxo-4-ureido-2,5-dihydro-1H-imidazole-5-carboxylate → CO2 + (R)-Allantoin in the cytosol. rxn04457, no gene assigned.
- ATP + trdrd → H2O + dATP + trdox in the cytosol. 2'-Deoxyadenosine 5'-triphosphate:oxydized-thioredoxin 2'-oxidoreductase (EC 1.17.4.2), encoded by 1423798_._4_._peg_._958.